One subsystem of Arabidopsis (sysbiolux/ISB705MetabolicNetworkModeling), a genome-scale metabolic model of Arabidopsis thaliana: 7 reactions and 11 genes.
The model file names no subsystems; reactions are grouped by the subsystem or pathway that their identifiers have in BiGG, VMH, KEGG or MetaCyc, so a group may be only a fragment of its pathway.

1. Acyl-[acyl-carrier-protein]:malonyl-[acyl-carrier-protein]
   H+ + NADPH + O-Alkylglycerone phosphate -> NADP+ + 1-Alkyl-sn-glycero-3-phosphate  (cytoplasm)
   Genes: AT5G10050

2. Acetyl-CoA:1-alkyl-sn-glycero-3-phosphate 2-O-acetyltransferase
   Acyl-CoA + 1-Alkyl-sn-glycero-3-phosphate -> CoA + 2-Acyl-1-alkyl-sn-glycero-3-phosphate  (cytoplasm)
   Genes: ATS2

3. 1-Alkyl-2-acyl-sn-glycero-3-phosphate phosphohydrolase
   H2O + 2-Acyl-1-alkyl-sn-glycero-3-phosphate -> Orthophosphate + 1-Alkyl-2-acylglycerol  (cytoplasm)

4. CDPethanolamine:1-alkyl-2-acylglycerol
   CDP-ethanolamine + 1-Alkyl-2-acylglycerol -> CMP + 1-Alkyl-2-acylglycerophosphoethanolamine  (cytoplasm)
   Genes: AAPT1

5. S-prenyl-L-cysteine:oxygen oxidoreductase
   Acyl-CoA + 1-(1-Alkenyl)-sn-glycero-3-phosphate <-> CoA + 2-Acyl-1-(1-alkenyl)-sn-glycero-3-phosphate  (cytoplasm)
   Genes: LPAT3

6. S-prenyl-L-cysteine:oxygen oxidoreductase
   CDP-ethanolamine + 1-Alkenyl-2-acylglycerol <-> H+ + CMP + O-1-Alk-1-enyl-2-acyl-sn-glycero-3-phosphoethanolamine  (cytoplasm)
   Genes: AAPT1

7. S-prenyl-L-cysteine:oxygen oxidoreductase
   H2O + O-1-Alk-1-enyl-2-acyl-sn-glycero-3-phosphoethanolamine -> H+ + Ethanolamine + 2-Acyl-1-(1-alkenyl)-sn-glycero-3-phosphate  (cytoplasm)
   Genes: PLDEPSILON and PLDBETA1 and PLDP2 and PLDALPHA1 and PLDGAMMA3 and PLDGAMMA1 and PLDALPHA3

Genes: AT5G10050, ATS2, LPAT3, AAPT1, PLDEPSILON, PLDBETA1, PLDP2, PLDALPHA1, PLDGAMMA3, PLDGAMMA1, PLDALPHA3

Subsystem: Ether lipid metabolism